One subsystem of AGORA2 Staphylococcus aureus subsp aureus 21343, a genome-scale metabolic model of Staphylococcus aureus subsp aureus 21343, version 2.01: 7 reactions and 4 genes.

- 5-Aminosalicylic Acid (Mesalamine) [extracellular space] + Acetyl-CoA [cytosol] -> N-Acetyl-5-Aminosalicylic Acid [extracellular space] + CoA [cytosol]. 5-aminosalicylic acid acetylation, encoded by 904773.3.708_49.peg.
- O2 [extracellular space] + R788 (Fostamatinib) [extracellular space] -> CO2 [extracellular space] + H+ [cytosol] + phosphate [cytosol] + R406 [extracellular space]. Glycerone Phosphate Phosphohydrolase (Fostamatinib), encoded by 904773.3.636.peg.
- Chloramphenicol + H+ + NADPH <-> H2O + NADP+ + Nitrosochloramphenicol in the cytosol. Chloramphenicol Microbiota nitroreduction, encoded by 904773.3.952.peg.
- Clonazepam + 3 H+ + 3 NADPH <-> 7-Aminoclonazepam + 2 H2O + 3 NADP+ in the cytosol. Clonazepam Microbiota nitroreduction, encoded by 904773.3.952.peg.
- Gemcitabine + H2O + H+ -> 2,2-Difluorodeoxyuridine + Ammonium in the cytosol. Cytidine Deaminase (Gemcitabine), encoded by 904773.3.2023.peg.
- Acetyl-CoA [cytosol] + Isoniazid [extracellular space] <-> N-Acetylisoniazid [extracellular space] + CoA [cytosol]. 5-aminosalicylic acid acetylation, encoded by 904773.3.708_49.peg.
- 3 H+ + 3 NADPH + Nitrazepam, Benzalin, Neozepam <-> 7-Amino Nitrozepam + 2 H2O + 3 NADP+ in the cytosol. Nitrazepam Microbiota nitroreduction, encoded by 904773.3.952.peg.

Subsystem: Drug metabolism